153721.0 (lanl/friendlyNets): Fatty Acid Degradation
Organism: Sporocytophaga myxococcoides
10 reactions and 8 genes.
The model file names no subsystems; reactions are grouped by the subsystem or pathway that their identifiers have in BiGG, VMH, KEGG or MetaCyc, so a group may be only a fragment of its pathway.

1. Octanoyl-CoA:oxygen 2-oxidoreductase, EC 1.3.3.6, 1.3.99.-, 1.3.99.13
   FAD + Octanoyl-CoA + H+ <=> FADH2 + (2E)-Octenoyl-CoA  (cytosol)
   Genes: GAL84798.1 or GAL87587.1

2. (S)-3-Hydroxybutanoyl-CoA:NAD+ oxidoreductase, EC 1.1.1.211, 1.1.1.35
   NAD + (S)-3-Hydroxybutyryl-CoA <=> NADH + H+ + Acetoacetyl-CoA  (cytosol)
   Genes: GAL84742.1 or GAL83753.1 or GAL83865.1 or GAL84232.1

3. Acetyl-CoA:acetyl-CoA C-acetyltransferase, EC 2.3.1.9
   2 Acetyl-CoA <=> CoA + Acetoacetyl-CoA  (cytosol)
   Genes: GAL87682.1

4. Lauroyl-CoA:(acceptor) 2,3-oxidoreductase, EC 1.3.3.6, 1.3.99.-, 1.3.99.13
   Lauroyl-CoA + FAD + H+ <=> (2E)-Dodecenoyl-CoA + FADH2  (cytosol)
   Genes: GAL84798.1 or GAL87587.1

5. Decanoyl-CoA:(acceptor) 2,3-oxidoreductase, EC 1.3.3.6, 1.3.99.-, 1.3.99.13
   Decanoyl-CoA + FAD + H+ <=> FADH2 + (2E)-Decenoyl-CoA  (cytosol)
   Genes: GAL84798.1 or GAL87587.1

6. Glutaryl-CoA:(acceptor) 2,3-oxidoreductase (decarboxylating), EC 1.3.99.7
   Glutaryl-CoA + FAD + H+ => Crotonyl-CoA + CO2 + FADH2  (cytosol)
   Genes: GAL85019.1

7. Butanoyl-CoA:oxygen 2-oxidoreductase, EC 1.3.3.6, 1.3.8.1, 1.3.99.-
   Crotonyl-CoA + FADH2 => Butyryl-CoA + FAD + H+  (cytosol)
   Genes: GAL84798.1 or GAL87587.1

8. (S)-3-Hydroxybutanoyl-CoA hydro-lyase, EC 4.2.1.-, 4.2.1.17, 4.2.1.55
   (S)-3-Hydroxybutyryl-CoA <=> H2O + Crotonyl-CoA  (cytosol)
   Genes: GAL83753.1 or GAL83865.1 or GAL84232.1

9. Palmitoyl-CoA:oxygen 2-oxidoreductase, EC 1.3.3.6, 1.3.8.9, 1.3.99.-
   FAD + H+ + Palmitoyl-CoA <=> FADH2 + (2E)-Hexadecenoyl-CoA  (cytosol)
   Genes: GAL84798.1 or GAL87587.1

10. Hexanoyl-CoA:(acceptor) 2,3-oxidoreductase, EC 1.3.3.6, 1.3.8.1, 1.3.99.-
   FAD + H+ + Hexanoyl-CoA <=> (2E)-Hexenoyl-CoA + FADH2  (cytosol)
   Genes: GAL84798.1 or GAL87587.1

Genes: GAL84798.1, GAL87587.1, GAL84742.1, GAL83753.1, GAL83865.1, GAL84232.1, GAL87682.1, GAL85019.1